Organism: Mus musculus
Category: Metabolic

## Summary
A triglyceride (TG, triacylglycerol, TAG, or triacylglyceride) is an ester derived from glycerol and three fatty acids. Triglycerides are the main constituents of body fat in humans and other animals, as well as vegetable fat. They are also present in the blood to enable the bidirectional transference of adipose fat and blood glucose from the liver, and are a major component of human skin oils (Wikipedia). De novo biosynthesis of triglycerides is also known as the phosphatidic acid pathway, and it is mainly associated with the liver and adipose tissue. All membrane-localized enzymes are coloured dark green in the image. First, dihydroxyacetone phosphate (or glycerone phosphate) from glycolysis is used by the cytosolic enzyme glycerol-3-phosphate dehydrogenase [NAD(+)] to synthesize sn-glycerol 3-phosphate. Second, the mitochondrial outer membrane enzyme glycerol-3-phosphate acyltransferase esterifies an acyl-group to the sn-1 position of sn-glycerol 3-phosphate to form 1-acyl-sn-glycerol 3-phosphate (lysophosphatidic acid or LPA). The next three steps are localized to the endoplasmic reticulum membrane. The enzyme 1-acyl-sn-glycerol-3-phosphate acyltransferase converts LPA into phosphatidic acid (1,2-diacyl-sn-glycerol 3-phosphate) by esterifying an acyl-group to the sn-2 position of the glycerol backbone. Next, magnesium-dependent phosphatidate phosphatase catalyzes the conversion of phosphatidic acid into diacylglycerol. Last, the enzyme diacylglycerol O-acyltransferase synthesizes triacylglycerol from diacylglycerol and a fatty acyl-CoA.

## Proteins
Diacylglycerol O-acyltransferase 1 (Dgat1, Q9Z2A7); Glycerol-3-phosphate acyltransferase 1, mitochondrial (Gpam, Q61586); Phosphatidate phosphatase LPIN1 (Lpin1, Q91ZP3); 1-acyl-sn-glycerol-3-phosphate acyltransferase beta (Agpat2, Q8K3K7); Glycerol-3-phosphate dehydrogenase [NAD(+)], cytoplasmic (Gpd1, P13707)

## Metabolites
Coenzyme A; DG(i-24:0/17:0/0:0); Dihydroxyacetone phosphate; Glycerol 3-phosphate; Heptadecanoyl-CoA; Hydrogen Ion; Isotetracosanoyl-CoA; Isotetradecanoyl-CoA; LPA(i-24:0/0:0); NAD; NADH; PA(i-24:0/17:0); Phosphate; TG(i-24:0/17:0/i-14:0); Water

## Reactions
1. NADH + Dihydroxyacetone phosphate + Hydrogen Ion => NAD + Glycerol 3-phosphate; catalysed by Glycerol-3-phosphate dehydrogenase [NAD(+)], cytoplasmic (Gpd1)
2. Isotetracosanoyl-CoA + Glycerol 3-phosphate => Coenzyme A + LPA(i-24:0/0:0); catalysed by Glycerol-3-phosphate acyltransferase 1, mitochondrial (Gpam)
3. Transport: LPA(i-24:0/0:0) [Mitochondrial Outer Membrane] => LPA(i-24:0/0:0) [Endoplasmic Reticulum Membrane]
4. Heptadecanoyl-CoA + LPA(i-24:0/0:0) => Coenzyme A + PA(i-24:0/17:0); catalysed by 1-acyl-sn-glycerol-3-phosphate acyltransferase beta (Agpat2)
5. PA(i-24:0/17:0) + Water => DG(i-24:0/17:0/0:0) + Phosphate; catalysed by Phosphatidate phosphatase LPIN1 (Lpin1)
6. DG(i-24:0/17:0/0:0) + Isotetradecanoyl-CoA => Coenzyme A + TG(i-24:0/17:0/i-14:0); catalysed by Diacylglycerol O-acyltransferase 1 (Dgat1)

## Linked pathways
Glycolysis via Dihydroxyacetone phosphate

Pathway: De Novo Triacylglycerol Biosynthesis TG(i-24:0/17:0/i-14:0) (SMP0104454, PW105494)